One subsystem of 940296.3 (emmamglass/PATHGENN), a genome-scale metabolic model of Neisseria gonorrhoeae TCDC-NG08107: 13 reactions and 15 genes.
The model file names no subsystems; reactions are grouped by the subsystem or pathway that their identifiers have in BiGG, VMH, KEGG or MetaCyc, so a group may be only a fragment of its pathway.
The model names genes by KEGG entries, such as nmv:NITMOv2_0588. These are probably homologs, not this organism's own genes.

1. CDP-4-dehydro-3,6-dideoxy-D-glucose:NAD+ 3-oxydoreductase, EC 1.17.1.1
   CDP-4-dehydro-3,6-dideoxy-D-glucose + H2O + NAD ⇌ CDP-4-dehydro-6-deoxy-D-glucose + NADH + H+  (cytosol)
   Genes: nmv:NITMOv2_0588 or mpc:Mar181_0475 or chih:GWR21_17700 or ngk:NGK_1248

2. CDP-4-dehydro-3,6-dideoxy-D-glucose:NADP+ 3-oxydoreductase, EC 1.17.1.1
   H2O + NADP + CDP-4-dehydro-3,6-dideoxy-D-glucose ⇌ NADPH + H+ + CDP-4-dehydro-6-deoxy-D-glucose  (cytosol)
   Genes: nmv:NITMOv2_0588 or mpc:Mar181_0475 or chih:GWR21_17700 or ngk:NGK_1248

3. [1,4-(N-Acetyl-beta-D-glucosaminyl)]n glycanohydrolase, EC 3.2.1.14
   H2O ⇌ N-Acetyl-D-glucosaminide  (cytosol)
   Genes: roc:HF520_08005

4. [1,4-(N-Acetyl-beta-D-glucosaminyl)]n glycanohydrolase, EC 3.2.1.14
   H2O → N-Acetyl-beta-D-glucosamine  (cytosol)
   Genes: roc:HF520_08005

5. chitobiose N-acetylglucosaminohydrolase, EC 3.2.1.52
   Chitobiose + H2O ⇌ 2 N-Acetyl-beta-D-glucosamine  (cytosol)
   Genes: gdj:Gdia_1396 or ngk:NGK_0181 or fls:GLV81_17580

6. UDP-N-acetylmuramate:NADP+ oxidoreductase, EC 1.1.1.158, 1.3.1.98
   NADP + UDP-MurNAc ⇌ NADPH + H+ + UDP-N-acetylglucosamine enolpyruvate  (cytosol)
   Genes: ngk:NGK_0554

7. UDP-N-acetylmuramate:NADP+ oxidoreductase, EC 1.1.1.158, 1.3.1.98
   UDP-MurNAc + NAD ⇌ NADH + H+ + UDP-N-acetylglucosamine enolpyruvate  (cytosol)
   Genes: ngk:NGK_0554

8. Udp-4-Deoxy-4-Formamido-L-Arabinose:Undecaprenyl-Phosphate 4-Deoxy-4-Formamido-L-Arabinosyltransferase, EC 2.4.2.-, 2.7.8.30
   UDP-L-Ara4FN + H+ + Undecaprenylphosphate ⇌ Undecaprenyl phosphate alpha-L-Ara4FN + UDP  (cytosol)
   Genes: dfe:Dfer_3414

9. Phosphoglucosamine Mutase, EC 5.4.2.10
   D-Glucosamine phosphate ⇌ D-Glucosamine1-phosphate  (cytosol)
   Genes: ngo:NGO1341

10. Glucosamine-1-Phosphate N-Acetyltransferase, EC 2.3.1.157
   D-Glucosamine1-phosphate + Acetyl-CoA → CoA + H+ + N-Acetyl-D-glucosamine1-phosphate  (cytosol)
   Genes: ngk:NGK_2178

11. Udp-N-Acetylglucosamine Diphosphorylase, EC 2.7.7.23
   N-Acetyl-D-glucosamine1-phosphate + UTP ⇌ PPi + UDP-N-acetylglucosamine  (cytosol)
   Genes: ngk:NGK_2178

12. Udp-N-Acetylglucosamine Hydro-Lyase (Inverting; Udp-2-Acetamido-2,6-Dideoxy-Beta-L-Arabino-Hexos-4-Ulose-Forming), EC 4.2.1.115
   UDP-N-acetylglucosamine → UDP-2-acetamido-2,6-dideoxy-beta-L-arabino-4-hexulose + H2O  (cytosol)
   Genes: halp:DOS48_05285

13. Phosphoenolpyruvate:Udp-N-Acetyl-D-Glucosamine 1-Carboxyvinyl-Transferase, EC 2.5.1.7
   UDP-N-acetylglucosamine + Phosphoenolpyruvate → UDP-N-acetylglucosamine enolpyruvate + Phosphate  (cytosol)
   Genes: ngo:NGO1918 or mpli:E1742_16830

Subsystem: Amino sugar and nucleotide sugar metabolism